# Degradation of aromatic compounds - Limosilactobacillus reuteri SD2112
KEGG pathway lru01220
Organism: Limosilactobacillus reuteri SD2112 (Prokaryotes > Bacteria > Bacilli > Limosilactobacillus)
The steps and any description are KEGG's general ones. This genome's genes are matched to them by orthology.
Class: Pathway map

Reactions
2-Hydroxymuconate <=> gamma-Oxalocrotonate (R03966, EC 5.3.2.6). Catalysed by 4-oxalocrotonate tautomerase: dmpI (HMPREF0538_20121).
2-Hydroxy-2,4-pentadienoate => 4-Hydroxy-2-oxopentanoate. 2-Hydroxy-2,4-pentadienoate + H2O <=> 4-Hydroxy-2-oxopentanoate (R02601, EC 4.2.1.80). Catalysed by 2-keto-4-pentenoate hydratase: HMPREF0538_21115.
Acetaldehyde => Acetyl-CoA. Acetaldehyde + CoA + NAD+ <=> Acetyl-CoA + NADH + H+ (R00228, EC 1.2.1.10). Catalysed by acetaldehyde dehydrogenase / alcohol dehydrogenase: adh (HMPREF0538_21527).
2-Hydroxy-5-methyl-cis,cis-muconate <=> 2-Oxo-5-methyl-cis-muconate (R05389, EC 5.3.2.6). Catalysed by 4-oxalocrotonate tautomerase: dmpI.
1-Hydroxymethylnaphthalene => 1-Naphthaldehyde. 1-Hydroxymethylnaphthalene + NAD+ <=> 1-Naphthaldehyde + NADH + H+ (R06917, EC 1.1.1.1). Catalysed by acetaldehyde dehydrogenase / alcohol dehydrogenase: adh; alcohol dehydrogenase, propanol-preferring: adhP (HMPREF0538_20607), HMPREF0538_20661.
(2-Naphthyl)methanol => 2-Naphthaldehyde. (2-Naphthyl)methanol + NAD+ <=> 2-Naphthaldehyde + NADH + H+ (R06927, EC 1.1.1.1). Catalysed by acetaldehyde dehydrogenase / alcohol dehydrogenase: adh; alcohol dehydrogenase, propanol-preferring: adhP, HMPREF0538_20661.
